Cardiolipin Biosynthesis CL(11:0/12:0/17:0/25:0) (PW184812)

Organism: Homo sapiens
Category: Metabolic

Summary
Cardiolipin (CL) is an important component of the inner mitochondrial membrane where it constitutes about 20% of the total lipid composition. It is essential for the optimal function of numerous enzymes that are involved in mitochondrial energy metabolism (Wikipedia). Cardiolipin biosynthesis occurs mainly in the mitochondria, but there also exists an alternative synthesis route for CDP-diacylglycerol that takes place in the endoplasmic reticulum. This second route may supplement this pathway. All membrane-localized enzymes are coloured dark green in the image. First, dihydroxyacetone phosphate (or glycerone phosphate) from glycolysis is used by the cytosolic enzyme glycerol-3-phosphate dehydrogenase [NAD(+)] to synthesize sn-glycerol 3-phosphate. Second, the mitochondrial outer membrane enzyme glycerol-3-phosphate acyltransferase esterifies an acyl-group to the sn-1 position of sn-glycerol 3-phosphate to form 1-acyl-sn-glycerol 3-phosphate (lysophosphatidic acid or LPA). Third, the enzyme 1-acyl-sn-glycerol-3-phosphate acyltransferase converts LPA into phosphatidic acid (PA or 1,2-diacyl-sn-glycerol 3-phosphate) by esterifying an acyl-group to the sn-2 position of the glycerol backbone. PA is then transferred to the inner mitochondrial membrane to continue cardiolipin synthesis. Fourth, magnesium-dependent phosphatidate cytidylyltransferase catalyzes the conversion of PA into CDP-diacylglycerol. Fifth, CDP-diacylglycerol--glycerol-3-phosphate 3-phosphatidyltransferase synthesizes phosphatidylglycerophosphate (PGP). Sixth, phosphatidylglycerophosphatase and protein-tyrosine phosphatase dephosphorylates PGP to form phosphatidylglycerol (PG). Last, cardiolipin synthase catalyzes the synthesis of cardiolipin by transferring a phosphatidyl group from a second CDP-diacylglycerol to PG. It requires a divalent metal cation cofactor.

Reactions among these elements
1. Dihydroxyacetone phosphate + NADH => Glycerol 3-phosphate + NAD; enzyme: Glycerol-3-phosphate dehydrogenase [NAD(+)], cytoplasmic (GPD1)

Proteins
Glycerol-3-phosphate dehydrogenase [NAD(+)], cytoplasmic (GPD1, P21695); 1-Acyl-sn-glycerol-3-phosphate acyltransferase epsilon (AGPAT5, Q9NUQ2); Phosphatidate cytidylyltransferase 2 (CDS2, O95674); CDP-diacylglycerol--glycerol-3-phosphate 3-phosphatidyltransferase, mitochondrial (PGS1, Q32NB8); Phosphatidylglycerophosphatase and protein-tyrosine phosphatase 1 (PTPMT1, Q8WUK0); Glycerol-3-phosphate acyltransferase

Genes in the diagram
GPAM

Metabolites
Coenzyme A; Cytidine monophosphate; Cytidine triphosphate; Dihydroxyacetone phosphate; Glycerol 3-phosphate; Hydrogen Ion; Lauroyl-CoA; NAD; NADH; PG(16:0/16:0); Phosphate; Pyrophosphate; Undecanoyl-CoA; Water

References
PMID 16678169, PMID 21173190, PMID 22409430, PMID 18238778, PMID 16460752